One subsystem of cl2-3c_transposed_filled_constrained (YahyaFarooqi/AntiGEM), a genome-scale metabolic model of Bacillus subtilis subsp. subtilis str. 168: 13 reactions and 17 genes.
The model file names no subsystems; reactions are grouped by the subsystem or pathway that their identifiers have in BiGG, VMH, KEGG or MetaCyc, so a group may be only a fragment of its pathway.

reaction | equation | compartment | EC | gene rule | PMID
3  AMP transport inout via proton symport | 3 AMP [extracellular space] + H+ [extracellular space] → 3 AMP [cytosol] + H+ [cytosol] | several | - | - | -
L arginine phosphate transport inout via proton symport | L Arginine phosphate [cytosol] + H+ [cytosol] → L Arginine phosphate [extracellular space] + H+ [extracellular space] | several | - | - | -
Calcium transport inout via proton antiporter | Calcium [extracellular space] + H+ [cytosol] → Calcium [cytosol] + H+ [extracellular space] | several | - | chaA [BSU07920] | -
Citrate transport in via Mg complex | Citrate [extracellular space] + H+ [extracellular space] + Magnesium [extracellular space] → Citrate [cytosol] + H+ [cytosol] + Magnesium [cytosol] | several | - | citM [BSU07610] | -
Ferric iron uptake, plasma membrane | Iron (Fe3+) [extracellular space] → Iron (Fe3+) [cytosol] | several | - | efeU [BSU38280] and efeM [BSU38270] and efeB [BSU38260] | -
Formate transport in via proton symport | Formate [cytosol] + H+ [cytosol] → Formate [extracellular space] + H+ [extracellular space] | several | - | yrhG [BSU27200] | -
Na+/glutamate symport | L-Glutamate [extracellular space] + Sodium [extracellular space] → L-Glutamate [cytosol] + Sodium [cytosol] | several | - | tcyP [BSU09130] or gltT [BSU10220] | - Closed in the default model.
L glutamate transport via proton symport  reversible | L-Glutamate [extracellular space] + H+ [extracellular space] → L-Glutamate [cytosol] + H+ [cytosol] | several | - | gltT [BSU10220] or gltP [BSU02340] | -
Potassium transport via uniport (facilitated diffusion) | Potassium [extracellular space] → Potassium [cytosol] | several | - | kbfO [BSU31322] | -
Propionate transport inout via proton symport | H+ [extracellular space] + Propionate (n-C3:0) [extracellular space] → H+ [cytosol] + Propionate (n-C3:0) [cytosol] | several | - | - | - Closed in the default model.
Sulfate transport in via proton symport | H+ [extracellular space] + Sulfate [extracellular space] → H+ [cytosol] + Sulfate [cytosol] | several | - | ybaR [BSU01580] or cysP [BSU15580] or yvdB [BSU34660] | -
L tryptophan reversible transport via proton symport | H+ [extracellular space] + L-Tryptophan [extracellular space] → H+ [cytosol] + L-Tryptophan [cytosol] | several | - | trpP [BSU10010] | -
D-glucose transport via PEP:Pyr PTS | D-Glucose [extracellular space] + Phosphoenolpyruvate [cytosol] → D-Glucose 6-phosphate [cytosol] + Pyruvate [cytosol] | several | - | ptsG [BSU13890] and ptsH [BSU13900] and ptsI [BSU13910] | -

Subsystem: Transport